. (ModelSEED/MicrobiomeNotebooks), a genome-scale metabolic model of Bacteroides xylanisolvens: subsystems with one or two reactions
The model file names no subsystems; reactions are grouped by the subsystem or pathway that their identifiers have in BiGG, VMH, KEGG or MetaCyc, so a group may be only a fragment of its pathway.

methylglyoxal degradation VI
1. (R)-Propane-1,2-diol:NAD+ oxidoreductase (rxn02209_c0), EC 1.1.1.77
   NAD + (R)-1,2-Propanediol <-> NADH + H+ + D-Lactaldehyde  (cytosol)
   Genes: MCKEEP_01365

superpathway of (Kdo)2-lipid A biosynthesis
1. D-arabinose-5-phosphate aldose-ketose-isomerase (rxn01117_c0), EC 5.3.1.13
   D-Arabinose5-phosphate <-> D-Ribulose5-phosphate  (cytosol)
   Genes: MCKEEP_06435

D-arabinose degradation II
1. D-arabinose aldose-ketose-isomerase (rxn01152_c0), EC 5.3.1.3
   D-Arabinose <-> D-Ribulose  (cytosol)
   Genes: MCKEEP_20360

Taurine and hypotaurine metabolism
1. ATP:acetate phosphotransferase (rxn00225_c0), EC 2.7.2.1, 2.7.2.15
   ATP + Acetate <-> ADP + Acetylphosphate  (cytosol)
   Genes: MCKEEP_08615
2. acetyl-CoA:phosphate acetyltransferase (rxn00173_c0), EC 2.3.1.8
   Phosphate + Acetyl-CoA <-> CoA + Acetylphosphate  (cytosol)
   Genes: MCKEEP_08610

2-deoxy-D-glucose 6-phosphate degradation
1. 2-deoxy-D-gluconate 3-dehydrogenase (rxn02842_c0), EC 1.1.1.125
   NAD + 2-Deoxy-D-gluconate <-> NADH + H+ + 3-Dehydro-2-deoxy-D-gluconate  (cytosol)
   Genes: MCKEEP_05610

spermine and spermidine degradation I
1. Spermidine acetyltransferase (rxn09264_c0), EC 2.3.1.57
   Acetyl-CoA + Spermidine -> CoA + H+ + N1-Acetylspermidine  (cytosol)
   Genes: MCKEEP_17010

Inositol phosphate metabolism
1. 1D-myo-Inositol 1-phosphate phosphohydrolase (rxn00881_c0), EC 3.1.3.25
   H2O + Inositol 1-phosphate -> Phosphate + L-Inositol  (cytosol)
   Genes: MCKEEP_03425
2. 1D-myo-Inositol 4-phosphate phosphohydrolase (rxn00882_c0), EC 3.1.3.25
   H2O + Inositol 4-phosphate -> Phosphate + L-Inositol  (cytosol)
   Genes: MCKEEP_03425

poly(ribitol phosphate) wall teichoic acid biosynthesis I (B. subtilis)
1. UDP-N-acetyl-D-mannosamine:N-acetyl-beta-D-glucosaminyldiphosphoundecaprenol beta-1,4-N-acetylmannosaminyltransferase (rxn03852_c0), EC 2.4.1.187
   UDP-N-acetyl-D-mannosamine + Undecaprenyl diphospho N-acetyl-glucosamine <-> UDP + N-Acetyl-beta-D-mannosaminyl-1,4-N-acetyl-D- glucosaminyldiphosphoundecaprenol  (cytosol)
   Genes: MCKEEP_18935 or MCKEEP_20700

Steroid hormone biosynthesis
1. Estrone 3-sulfate sulfohydrolase (rxn02798_c0), EC 3.1.6.1, 3.1.6.2
   H2O + Estrone 3-sulfate <-> Sulfate + H+ + Estrone  (cytosol)
   Genes: MCKEEP_04825 or MCKEEP_04930 or MCKEEP_06690 or MCKEEP_07730 or MCKEEP_07740 or MCKEEP_07765 or MCKEEP_22170 or MCKEEP_23900

L-lysine biosynthesis I
1. L-Aspartate-4-semialdehyde hydro-lyase (adding pyruvate and cyclizing) (rxn01644_c0), EC 4.2.1.52
   Pyruvate + L-Aspartate4-semialdehyde -> 2 H2O + H+ + Dihydrodipicolinate  (cytosol)
   Genes: MCKEEP_18125

Carbon fixation in photosynthetic organisms
1. Sedoheptulose 1,7-bisphosphate D-glyceraldehyde-3-phosphate-lyase (rxn01334_c0), EC 4.1.2.-, 4.1.2.13
   Sedoheptulose 1,7-bisphosphate <-> Glycerone-phosphate + D-Erythrose4-phosphate  (cytosol)
   Genes: MCKEEP_22600 or MCKEEP_22360
2. D-Fructose 6-phosphate:D-glyceraldehyde-3-phosphate glycolaldehyde transferase (rxn00785_c0), EC 2.2.1.1
   D-fructose-6-phosphate + Glyceraldehyde3-phosphate <-> D-Xylulose5-phosphate + D-Erythrose4-phosphate  (cytosol)
   Genes: MCKEEP_15240

Aminobenzoate degradation
1. Acylamide aminohydrolase (rxn03869_c0), EC 3.5.1.4
   H2O + Benzamide -> NH3 + Benzoate  (cytosol)
   Genes: MCKEEP_17980
2. 4-Nitrophenyl phosphate phosphohydrolase (rxn02166_c0), EC 3.1.3.1, 3.1.3.2, 3.1.3.41
   H2O + 4-Nitrophenyl phosphate -> Phosphate + PNP  (cytosol)
   Genes: MCKEEP_01635 or MCKEEP_05035 or MCKEEP_09050 or MCKEEP_11270 or MCKEEP_13495

Lipoic acid metabolism
1. ATP:lipoate adenylyltransferase (rxn07584_c0), EC 2.7.7.63
   ATP + Lipoate -> PPi + Lipoyl-AMP  (cytosol)
   Genes: MCKEEP_15080
2. ATP:lipoate adenylyltransferase (rxn15699_c0), EC 2.7.7.63
   ATP + (R)-Lipoic acid -> PPi + Lipoyl-AMP  (cytosol)
   Genes: MCKEEP_15080

superoxide radicals degradation
1. Superoxide:superoxide oxidoreductase (rxn00206_c0), EC 1.15.1.1
   O2 + H2O2 -> 2 H+ + 2 O2-  (cytosol)
   Genes: MCKEEP_19410 or MCKEEP_19410

choline-O-sulfate degradation
1. Choline sulfate sulfohydrolase (rxn00756_c0), EC 3.1.6.6
   H2O + Choline sulfate -> Sulfate + H+ + Choline  (cytosol)
   Genes: MCKEEP_07735

rubber biosynthesis
1. Farnesyl diphosphate:Isopentenyl diphosphate farnesyl cistransferase (rxn03843_c0), EC 2.5.1.-
   Isopentenyldiphosphate + Farnesyldiphosphate -> PPi + H+ + trans,trans,cis-Geranylgeranyl diphosphate  (cytosol)
   Genes: MCKEEP_01540

Sulfur metabolism
1. 3'-Phospho-5'-adenylyl sulfate 3'-phosphohydrolase (rxn00360_c0), EC 3.1.3.7
   H2O + 3-phosphoadenylylsulfate -> Phosphate + APS  (cytosol)
   Genes: MCKEEP_15580
2. adenosine 3',5'-bisphosphate,sulfite:oxidized-thioredoxin oxidoreductase (3'-phosphoadenosine-5'-phosphosulfate -forming) (rxn05239_c0), EC 1.8.4.8
   3-phosphoadenylylsulfate + trdrd -> Adenosine 3-5-bisphosphate + H+ + Sulfite + trdox  (cytosol)
   Genes: MCKEEP_00310 or MCKEEP_11040 or MCKEEP_13020 or MCKEEP_14865 or MCKEEP_14870 or MCKEEP_19340 or MCKEEP_21440 or MCKEEP_23300

Glutathione metabolism
1. L-cysteinylglycine dipeptidase (rxn00650_c0), EC 3.4.11.1, 3.4.11.2, 3.4.11.23
   H2O + Cys-Gly <-> Glycine + L-Cysteine  (cytosol)
   Genes: MCKEEP_00245 or MCKEEP_11460 or MCKEEP_16810 or MCKEEP_22905 or MCKEEP_09430 or MCKEEP_22280
2. Glutathione:hydrogen-peroxide oxidoreductase (rxn00205_c0), EC 1.11.1.9
   H2O2 + 2 GSH -> 2 H2O + Oxidized glutathione  (cytosol)
   Genes: MCKEEP_09165

heterolactic fermentation
1. rxn11040 (rxn11040_c0), EC 1.1.1.343, 1.1.1.44
   NAD + 6-Phospho-D-gluconate -> NADH + CO2 + D-Ribulose5-phosphate  (cytosol)
   Genes: MCKEEP_16035

Tyrosine metabolism
1. 4-fumarylacetoacetate fumarylhydrolase (rxn00993_c0), EC 3.7.1.2
   H+ + Fumarate + Acetoacetate <-> H2O + Fumarylacetoacetate  (cytosol)
   Genes: MCKEEP_08725
2. L-tyrosine carboxy-lyase (tyramine-forming) (rxn00529_c0), EC 4.1.1.25, 4.1.1.28
   H+ + L-Tyrosine -> Tyramine + CO2  (cytosol)

D-Alanine metabolism
1. alanine racemase (rxn00283_c0), EC 5.1.1.1
   L-Alanine <-> D-Alanine  (cytosol)
   Genes: MCKEEP_09680
2. D-AlanineD-Alanine ligase (ADP-forming) (rxn00851_c0), EC 6.3.2.4
   ATP + 2 D-Alanine -> ADP + Phosphate + H+ + Ala-Ala  (cytosol)
   Genes: MCKEEP_01605

superpathway of methylglyoxal degradation
1. D-lactate dehydrogenase (rxn08783_c0), EC 1.1.-.-, 1.1.2.4, 1.1.5.-
   D-Lactate + Ubiquinone-8 -> Pyruvate + Ubiquinol-8  (cytosol)
   Genes: MCKEEP_22020

aerobic respiration I (cytochrome c)
1. dihydronicotinamide adenine dinucleotide-coenzyme Q reductase (rxn08975_c0), EC 1.6.5.2, 1.6.5.3, 1.6.5.9
   NADH + H+ + Ubiquinone-8 -> NAD + Ubiquinol-8  (cytosol)
   Genes: MCKEEP_02245 or MCKEEP_21875
2. fumarate reductase complex (i.e. FRD, involved in anaerobic respiration, repressed in aerobic respiration) (rxn09272_c0), EC 1.3.5.1, 1.3.99.1
   Succinate + Ubiquinone-8 -> Fumarate + Ubiquinol-8  (cytosol)
   Genes: MCKEEP_04420 and MCKEEP_04420 and MCKEEP_04425 and MCKEEP_04415 and MCKEEP_04425

vancomycin resistance I
1. D-Ala-D-Ala dipeptidase (rxn07466_c0), EC 3.4.13.22, 3.4.17.14
   H2O + Ala-Ala <-> 2 D-Alanine  (cytosol)
   Genes: MCKEEP_04260

acetoin degradation
1. acetyl-CoA:acetoin O-acetyltransferase (rxn09953_c0), EC 2.3.1.190
   NAD + CoA + ACTN <-> NADH + Acetyl-CoA + H+ + Acetaldehyde  (cytosol)
   Genes: MCKEEP_15090 and MCKEEP_15090

ophiobolin F biosynthesis
1. geranylgeranyl-diphosphate:isopentenyl-diphosphate transtransferase (rxn05287_c0), EC 2.5.1.81
   Isopentenyldiphosphate + Geranylgeranyl diphosphate -> PPi + H+ + pendp  (cytosol)
   Genes: MCKEEP_05735

phenylmercury acetate degradation
1. Hg:NADP+ oxidoreductase (rxn02021_c0), EC 1.16.1.1
   NADP + Hg <-> NADPH + H+ + Hg2+  (cytosol)
   Genes: MCKEEP_03135 or MCKEEP_21900

pyruvate to cytochrome bo oxidase electron transfer
1. pyruvic (cytochrome b1) dehydrogenase (rxn09167_c0), EC 1.2.2.2, 1.2.5.1
   H2O + Pyruvate + Ubiquinone-8 -> CO2 + Acetate + Ubiquinol-8  (cytosol)
   Genes: MCKEEP_23025

long-chain fatty acid activation
1. acyl-coenzyme A ligase (rxn09449_c0), EC 6.2.1.3
   ATP + CoA + ocdca -> PPi + AMP + H+ + strcoa  (cytosol)
   Genes: MCKEEP_00055 or MCKEEP_03395 or MCKEEP_07920 or MCKEEP_16010 or MCKEEP_19305
2. acyl-coenzyme A ligase (rxn05736_c0), EC 6.2.1.3
   ATP + CoA + Myristic acid -> PPi + AMP + H+ + Myristoyl-CoA  (cytosol)
   Genes: MCKEEP_00055 or MCKEEP_03395 or MCKEEP_07920 or MCKEEP_16010 or MCKEEP_19305

Carbon fixation pathways in prokaryotes
1. Succinate:(acceptor) oxidoreductase (rxn00288_c0), EC 1.3.99.1
   FAD + Succinate + H+ -> Fumarate + FADH2  (cytosol)
   Genes: MCKEEP_04420 and MCKEEP_04425

Glycerolipid metabolism
1. Glycerol:NAD+ oxidoreductase (rxn00763_c0), EC 1.1.1.-, 1.1.1.1, 1.1.1.21
   NAD + Glycerol <-> NADH + H+ + D-Glyceraldehyde  (cytosol)
   Genes: MCKEEP_11565 or MCKEEP_20060
2. D-Glyceraldehyde:NAD+ oxidoreductase (rxn01286_c0), EC 1.2.1.3
   H2O + NAD + D-Glyceraldehyde -> NADH + 2 H+ + Glycerate  (cytosol)
   Genes: MCKEEP_05875

Styrene degradation
1. AMID5 (rxn03839_c0), EC 3.5.1.4
   H2O + Acrylamide -> NH3 + Acrylate  (cytosol)
   Genes: MCKEEP_17980

superpathway of histidine, purine, and pyrimidine biosynthesis
1. (S)-dihydroorotate:quinone oxidoreductase (rxn08335_c0), EC 1.3.3.1, 1.3.5.2
   S-Dihydroorotate + Ubiquinone-8 -> Orotate + Ubiquinol-8  (cytosol)
   Genes: MCKEEP_18105

9-decynoate biosynthesis
1. acyl-[acyl-carrier-protein] synthetase  (n-C10:0) (rxn08021_c0), EC 6.2.1.20
   ATP + Decanoate + ACP -> PPi + AMP + H+ + Decanoyl-ACP  (cytosol)
   Genes: MCKEEP_01185 or MCKEEP_07000

muropeptide degradation
1. L-alanyl-gamma-glutamate epimerase (rxn08100_c0), EC 5.1.1.-, 5.1.1.20
   L-alanine-D-glutamate <-> L-alanine-L-glutamate  (cytosol)
   Genes: MCKEEP_20535

sedoheptulose bisphosphate bypass
1. ATP:Sedoheptulose 7-phosphate 1-phosphotransferase (rxn01343_c0), EC 2.7.1.11
   ATP + Sedoheptulose7-phosphate -> ADP + H+ + Sedoheptulose 1,7-bisphosphate  (cytosol)
   Genes: MCKEEP_06985 or MCKEEP_24110

superpathway of purine nucleotides de novo biosynthesis II
1. glycinamide ribonucleotide transformylase (rxn04783_c0), EC 2.1.2.-
   ATP + Formate + GAR -> ADP + Phosphate + H+ + N-Formyl-GAR  (cytosol)
   Genes: MCKEEP_19190

pentose phosphate pathway (oxidative branch) I
1. D-glucose-6-phosphate:NADP+ 1-oxidoreductase (rxn00604_c0), EC 1.1.1.363, 1.1.1.49
   NADP + D-glucose-6-phosphate -> NADPH + H+ + 6-phospho-D-glucono-1-5-lactone  (cytosol)
   Genes: MCKEEP_16040

Sphingolipid metabolism
1. Palmitoyl-CoA:L-serine C-palmitoyltransferase (decarboxylating) (rxn00948_c0), EC 2.3.1.50
   L-Serine + H+ + Palmitoyl-CoA -> CoA + CO2 + 3-Dehydrosphinganine  (cytosol)
   Genes: MCKEEP_17955

lactate biosynthesis (archaea)
1. RXN-8075 (rxn24594_c0)
   Glyceraldehyde3-phosphate -> Phosphate + enolaldehyde  (cytosol)
   Genes: MCKEEP_08955

thiazole biosynthesis II (aerobic bacteria)
1. thiazole synthase (rxn27289_c0), EC 2.8.1.10
   1-deoxy-D-xylulose5-phosphate + Iminoglycine + C-terminal Gly-NH-CH(2)-C(O)SH residue -> 2 H2O + H+ + (2R,5Z)-4-methyl-5-[2-(phosphonatooxy)ethylidene]-2,5-dihydro-1,3-thiazole-2-carboxylate + C-terminal Gly-Gly residue  (cytosol)
   Genes: MCKEEP_19430
2. ATP:[ThiS] adenylyltransferase (rxn25839_c0), EC 2.7.7.73, 2.7.7.M15
   ATP + C-terminal Gly-Gly residue -> PPi + Adenylated-ThiS-Proteins  (cytosol)
   Genes: MCKEEP_19445

pyruvate fermentation to acetate and lactate I
1. pyruvate:NAD+ 2-oxidoreductase (CoA-acetylating) (rxn00154_c0), EC 1.2.1.-, 1.2.1.M10, 1.2.4.1
   NAD + CoA + Pyruvate -> NADH + CO2 + Acetyl-CoA  (cytosol)
   Genes: MCKEEP_05410

superpathway of branched chain amino acid biosynthesis
1. (R)-2,3-Dihydroxy-3-methylbutanoate:NADP+ oxidoreductase (isomerizing) (rxn15466_c0), EC 1.1.1.86
   NADP + (2R)-2,3-dihydroxy-3-methylbutanoate <-> NADPH + H+ + (2S)-2-hydroxy-2-methyl-3-oxobutanoate  (cytosol)
   Genes: MCKEEP_12480 or MCKEEP_24180

ATP biosynthesis
1. F(1)-ATPase (rxn08173_c0), EC 3.6.3.14, 7.1.2.2
   ADP [cytosol] + Phosphate [cytosol] + 4 H+ [extracellular] <-> H2O [cytosol] + ATP [cytosol] + 3 H+ [cytosol]
   Genes: MCKEEP_20475 or MCKEEP_20450 or MCKEEP_20455 or MCKEEP_20480 or MCKEEP_20470 or MCKEEP_20465 or MCKEEP_20460

superpathway of fucose and rhamnose degradation
1. RXN0-5306 (rxn26307_c0), EC 5.1.3.-, 5.1.3.32
   alpha-L-Rhamnose <-> beta-L-Rhamnose  (cytosol)
   Genes: MCKEEP_09955 or MCKEEP_20375
2. RXN0-5298 (rxn26305_c0), EC 5.1.3.-, 5.1.3.29
   6-deoxy-alpha-L-galactopyranose <-> 6-deoxy-beta-L-galactopyranose  (cytosol)
   Genes: MCKEEP_20375

thiamine diphosphate biosynthesis I (E. coli)
1. thiamin phosphate synthase (rxn23043_c0), EC 2.5.1.3
   2 H+ + 4-Amino-2-methyl-5-diphosphomethylpyrimidine + (2R,5Z)-4-methyl-5-[2-(phosphonatooxy)ethylidene]-2,5-dihydro-1,3-thiazole-2-carboxylate -> CO2 + PPi + Thiamine phosphate  (cytosol)
   Genes: MCKEEP_19425

biotin biosynthesis II
1. L-lysine:8-amino-7-oxononanoate aminotransferase (rxn40439_c0), EC 2.6.1.105
   L-Lysine + 8-Amino-7-oxononanoate <-> 7-8-Diaminononanoate + Allysine  (cytosol)
   Genes: MCKEEP_21350

thiazole biosynthesis I (facultative anaerobic bacteria)
1. [c0] (rxn42709_c0), EC 4.1.99.19
   NADPH + S-Adenosyl-L-methionine + L-Tyrosine -> NADP + L-Methionine + p-Cresol + 5'-Deoxyadenosine + Iminoglycine  (cytosol)
   Genes: MCKEEP_19440

methylerythritol phosphate pathway I
1. [c0] (rxn43581_c0), EC 1.17.7.3
   H2O + 1-Hydroxy-2-methyl-2-butenyl 4-diphosphate + Oxidized-flavodoxins <-> 2 H+ + 2-C-methyl-D-erythritol2-4-cyclodiphosphate + Reduced-flavodoxins  (cytosol)
   Genes: MCKEEP_02415

lipoate biosynthesis and incorporation III (Bacillus)
1. octanoyl:GcvH transferase (rxn23336_c0), EC 2.3.1.181
   Octanoyl-ACP + Gcv-H <-> H+ + ACP + N(6)-octanoyl-L-lysine residue  (cytosol)
   Genes: MCKEEP_16960

mycobacterial sulfolipid biosynthesis
1. [c0] (rxn43470_c0), EC 2.8.2.37
   3-phosphoadenylylsulfate + TRHL -> Adenosine 3-5-bisphosphate + H+ + 2-O-sulfo-alpha,alpha-trehalose  (cytosol)
   Genes: MCKEEP_15605

Entner-Doudoroff pathway III (semi-phosphorylative)
1. RXN-3443 (rxn23850_c0), EC 1.2.1.3
   H2O + NAD + Glyceraldehyde3-phosphate -> NADH + 2 H+ + 3-Phosphoglycerate  (cytosol)
   Genes: MCKEEP_05875

thioredoxin pathway
1. NADPH-thioredoxin reductase (rxn27318_c0), EC 1.8.1.9
   NADP + Red-Thioredoxin <-> NADPH + H+ + Ox-Thioredoxin  (cytosol)
   Genes: MCKEEP_11030

tetrahydromethanopterin biosynthesis
1. [c0] (rxn46469_c0), EC 4.3.2.-
   4-(beta-D-ribofuranosyl)-N-succinylaminobenzene 5'-phosphate <-> Fumarate + (1S)-1-(4-aminophenyl)-1,4-anhydro-5-O-phosphonato-D-ribitol  (cytosol)
   Genes: MCKEEP_01710
2. [c0] (rxn46822_c0)
   (1S)-1-(4-aminophenyl)-1,4-anhydro-5-O-phosphonato-D-ribitol + [1-(2-amino-7-methyl-4-oxo-7,8-dihydro-3H-pteridin-6-yl)]ethyl diphosphate -> PPi + [1-(2-amino-7-methyl-4-oxo-7,8-dihydro-3H-pteridin-6-yl)]ethyl-4-(beta-D-ribofuranosyl)aminobenzene 5'-phosphate  (cytosol)
   Genes: MCKEEP_21055

glycogen degradation I
1. maltodextrin phosphorylase (rxn26127_c0), EC 2.4.1.1
   Phosphate + Maltotetraose <-> Glucose-1-phosphate + Amylotriose  (cytosol)
   Genes: MCKEEP_20440

thiazole component of thiamine diphosphate biosynthesis I
1. cysteine:[ThiI sulfur-carrier protein]-L-cysteine sulfurtransferase desulfurase (rxn45692_c0)
   L-Cysteine + Sulfur-Carrier-Proteins-ThiI -> L-Alanine + C15812  (cytosol)
   Genes: MCKEEP_07395

archaetidylinositol biosynthesis
1. [c0] (rxn44994_c0), EC 2.7.8.39
   Inositol 3-phosphate + 5'-O-[({[(2S)-2,3-bis{[(3R,7R,11R)-3,7,11,15-tetramethylhexadecyl]oxy}propoxy]phosphinato}oxy)phosphinato]cytidine -> CMP + H+ + (2S)-2,3-bis{[(3R,7R,11R)-3,7,11,15-tetramethylhexadecyl]oxy}propyl (1S,2R,3S,4S,5R,6R)-2,3,4,6-tetrahydroxy-5-(phosphonatooxy)cyclohexyl phosphate  (cytosol)
   Genes: MCKEEP_21800
2. [c0] (rxn47256_c0)
   H2O + (2S)-2,3-bis{[(3R,7R,11R)-3,7,11,15-tetramethylhexadecyl]oxy}propyl (1S,2R,3S,4S,5R,6R)-2,3,4,6-tetrahydroxy-5-(phosphonatooxy)cyclohexyl phosphate -> Phosphate + 2,3-O-diphytanyl-sn-glycero-1-phospho-myo-inositol  (cytosol)
   Genes: MCKEEP_21800

phosphopantothenate biosynthesis III (archaebacteria)
1. [c0] (rxn46480_c0), EC 2.1.2.11
   H2O + 3-Methyl-2-oxobutanoate + 5,10-Methylenetetrahydromethanopterin <-> 2-Dehydropantoate + H4MPT  (cytosol)
   Genes: MCKEEP_19235

aminopropanol phosphate biosynthesis II
1. L-2-amino-3-oxobutanoate decarboxylation (spontaneous) (rxn02666_c0)
   H+ + L-2-Amino-acetoacetate -> CO2 + Aminoacetone  (cytosol)

L-lysine degradation VII
1. RXN-8243 (rxn24718_c0)
   H2O2 + 2-Oxo-6-aminocaproate -> H2O + CO2 + 5-Aminopentanoate  (cytosol)

coenzyme M biosynthesis I
1. sulfomethyl thiazolidine synthase (rxn10603_c0)
   Sulfoacetaldehyde + L-Cysteine -> 2-(sulfomethyl)thiazolidine-4-carboxylic acid + H2O  (cytosol)
2. coenzyme M synthase (rxn10479_c0)
   sulfoethylcysteine + H2O -> NH3 + Pyruvate + CoM  (cytosol)